# Sulfur cycle - Staphylococcus ureilyticus
KEGG pathway sury01320
Organism: Staphylococcus ureilyticus (Prokaryotes > Bacteria > Bacilli > Staphylococcus)
The steps and any description are KEGG's general ones. This genome's genes are matched to them by orthology.
Class: Pathway map

[Assimilatory sulfate reduction, sulfate => H2S (module M00176, complete in this genome)]
(1) Sulfate => Adenylyl sulfate. ATP + Sulfate <=> Diphosphate + Adenylyl sulfate (R00529, EC 2.7.7.4). Catalysed by sulfate adenylyltransferase: sat (MUA21_12925).
(2) Adenylyl sulfate => 3'-Phosphoadenylyl sulfate. ATP + Adenylyl sulfate <=> ADP + 3'-Phosphoadenylyl sulfate (R00509, EC 2.7.1.25). Catalysed by adenylylsulfate kinase: cysC (MUA21_12920).
(3) 3'-Phosphoadenylyl sulfate => Sulfite. Thioredoxin + 3'-Phosphoadenylyl sulfate <=> Thioredoxin disulfide + Sulfite + Adenosine 3',5'-bisphosphate (R02021, EC 1.8.4.8). Catalysed by phosphoadenosine phosphosulfate reductase: MUA21_12960.
(4) Sulfite => Hydrogen sulfide. Hydrogen sulfide + 3 NADP+ + 3 H2O <=> Sulfite + 3 NADPH + 3 H+ (R00858, EC 1.8.1.2). Catalysed by sulfite reductase (NADPH) flavoprotein alpha-component: MUA21_12955, MUA21_13020; sulfite reductase (NADPH) hemoprotein beta-component: cysI (MUA21_12950).

[Further reactions]
- Hydrogen sulfide => L-Cysteine. O-Acetyl-L-serine + Hydrogen sulfide <=> L-Cysteine + Acetate (R00897, EC 2.5.1.47). Catalysed by cysteine synthase: cysK (MUA21_00985).

[Modules complete in this genome]
- Cysteine biosynthesis, serine => cysteine (M00021)
- Assimilatory sulfate reduction, sulfate => H2S (M00176)
